One subsystem of KBase model GCF_000325705.1, a genome-scale metabolic model of Echinicola vietnamensis DSM 17526: 11 reactions and 9 genes.
The model file names no subsystems; reactions are grouped by the subsystem or pathway that their identifiers have in BiGG, VMH, KEGG or MetaCyc, so a group may be only a fragment of its pathway.

1. [Acyl-carrier-protein] 4'-pantetheine-phosphohydrolase, EC 3.1.4.14
   H2O + ACP ⇌ 2 H+ + Phosphopantetheine + apo-ACP  (cytosol)
   Genes: ECHVI_RS22645

2. ATP:pantetheine-4'-phosphate adenylyltransferase, EC 2.7.7.3
   ATP + Phosphopantetheine ⇌ PPi + Dephospho-CoA  (cytosol)
   Genes: ECHVI_RS10825

3. ATP:dephospho-CoA 3'-phosphotransferase, EC 2.7.1.24
   ATP + Dephospho-CoA → ADP + CoA + H+  (cytosol)
   Genes: ECHVI_RS08640

4. ATP:pantothenate 4'-phosphotransferase, EC 2.7.1.33
   ATP + PAN ⇌ ADP + H+ + 4-phosphopantothenate  (cytosol)
   Genes: ECHVI_RS06100 and ECHVI_RS04150

5. (R)-4'-Phosphopantothenate:L-cysteine ligase, EC 6.3.2.5
   CTP + L-Cysteine + 4-phosphopantothenate → PPi + CMP + 2 H+ + (R)-4'-Phosphopantothenoyl-L-cysteine  (cytosol)
   Genes: ECHVI_RS10115

6. N-[(R)-4'-Phosphopantothenoyl]-L-cysteine carboxy-lyase, EC 4.1.1.36
   H+ + (R)-4'-Phosphopantothenoyl-L-cysteine → CO2 + Phosphopantetheine  (cytosol)
   Genes: ECHVI_RS10115

7. (R)-4'-Phosphopantothenate:L-cysteine ligase, EC 6.3.2.5, 6.3.2.51
   ATP + L-Cysteine + 4-phosphopantothenate → PPi + AMP + 2 H+ + (R)-4'-Phosphopantothenoyl-L-cysteine  (cytosol)
   Genes: ECHVI_RS10115

8. (R)-Pantoate:NADP+ 2-oxidoreductase, EC 1.1.1.169
   NADP + Pantoate ⇌ NADPH + H+ + 2-Dehydropantoate  (cytosol)
   Genes: ECHVI_RS10060

9. 5,10-Methylenetetrahydrofolate:3-methyl-2-oxobutanoate hydroxymethyltransferase, EC 2.1.2.11
   H2O + 3-Methyl-2-oxobutanoate + 5-10-Methylenetetrahydrofolate ⇌ Tetrahydrofolate + 2-Dehydropantoate  (cytosol)
   Genes: ECHVI_RS09005

10. 2,3-Dihydroxy-3-methylbutanoate:NADP+ oxidoreductase (isomerizing), EC 1.1.1.86
   NADPH + H+ + ALCTT ⇌ NADP + 2,3-Dihydroxy-isovalerate  (cytosol)
   Genes: ECHVI_RS10060

11. 2,3-Dihydroxy-3-methylbutanoate hydro-lyase, EC 4.2.1.9
   2,3-Dihydroxy-isovalerate → H2O + 3-Methyl-2-oxobutanoate  (cytosol)
   Genes: ECHVI_RS10045

Genes: ECHVI_RS10115, ECHVI_RS10045, ECHVI_RS08640, ECHVI_RS10825, ECHVI_RS22645, ECHVI_RS06100, ECHVI_RS04150, ECHVI_RS10060, ECHVI_RS09005

Subsystem: Pantothenate and CoA biosynthesis